Purine and Pyrimidine Biosynthesis in Achromobacter xylosoxidans
Subsystem of Achromobacter xylosoxidans GCA_003293615.1 (cristalzucsd/Achromobacter_xylosoxidans), a genome-scale metabolic model of Achromobacter xylosoxidans. It holds 27 reactions and 22 genes.
The model file names no subsystems; reactions are grouped by the subsystem or pathway that their identifiers have in BiGG, VMH, KEGG or MetaCyc, so a group may be only a fragment of its pathway.

- (S)-Dihydroorotate + H2O ⇌ H+ + N-Carbamoyl-L-aspartate in the cytoplasm. Dihydroorotase (EC 3.5.2.3), encoded by G_AXA75738__46__1 [AXA75738.1].
- H+ + Orotidine 5'-phosphate → UMP + CO2 in the cytoplasm. Orotidine-5'-phosphate decarboxylase (EC 4.1.1.23), encoded by G_AXA79757__46__1 [AXA79757.1].
- Orotidine 5'-phosphate + Diphosphate ⇌ 5-Phospho-alpha-D-ribose 1-diphosphate + Orotate in the cytoplasm. Orotate phosphoribosyltransferase (EC 2.4.2.10), encoded by G_AXA76877__46__1 [AXA76877.1].
- L-Glutamine + H2O + 5-Phospho-alpha-D-ribose 1-diphosphate → Diphosphate + L-Glutamate + 5-Phospho-beta-D-ribosylamine in the cytoplasm. Glutamine phosphoribosyldiphosphate amidotransferase (EC 2.4.2.14), encoded by G_AXA77466__46__1 [AXA77466.1] or G_AXA77466__46__1 [AXA77466.1].
- ATP + Glycine + 5-Phospho-beta-D-ribosylamine ⇌ H+ + ADP + Phosphate + N1-(5-Phospho-D-ribosyl)glycinamide in the cytoplasm. Phosphoribosylglycinamide synthase (EC 6.3.4.13), encoded by G_AXA76626__46__1 [AXA76626.1].
- 10-Formyltetrahydrofolate + N1-(5-Phospho-D-ribosyl)glycinamide ⇌ H+ + 5,6,7,8-Tetrahydrofolate + N2-Formyl-N1-(5-phospho-D-ribosyl)glycinamide in the cytoplasm. Phosphoribosylglycinamide formyltransferase (EC 2.1.2.2), encoded by G_AXA80412__46__1 [AXA80412.1].
- ATP + L-Glutamine + H2O + N2-Formyl-N1-(5-phospho-D-ribosyl)glycinamide → 2-(Formamido)-N1-(5-phospho-D-ribosyl)acetamidine + H+ + ADP + Phosphate + L-Glutamate in the cytoplasm. Phosphoribosylformylglycinamidine synthase (EC 6.3.5.3), encoded by G_AXA80400__46__1 [AXA80400.1] or G_AXA80400__46__1 [AXA80400.1].
- 2-(Formamido)-N1-(5-phospho-D-ribosyl)acetamidine + ATP → 2 H+ + ADP + 5-amino-1-(5-phospho-D-ribosyl)imidazole + Phosphate in the cytoplasm. Phosphoribosylaminoimidazole synthase (EC 6.3.3.1), encoded by G_AXA75844__46__1 [AXA75844.1].
- 5-amino-1-(5-phospho-D-ribosyl)imidazole + ATP + Bicarbonate → H+ + ADP + Phosphate + 5-phosphoribosyl-5-carboxyaminoimidazole in the cytoplasm. Phosphoribosylaminoimidazole carboxylase (EC 6.3.4.18), encoded by G_AXA79382__46__1 [AXA79382.1].
- 5-amino-1-(5-phospho-D-ribosyl)imidazole-4-carboxylate ⇌ 5-phosphoribosyl-5-carboxyaminoimidazole in the cytoplasm. Phosphoribosylaminoimidazole carboxylase (mutase rxn) (EC 5.4.99.18), encoded by G_AXA80473__46__1 [AXA80473.1].
- 10-Formyltetrahydrofolate + 5-Amino-1-(5-Phospho-D-ribosyl)imidazole-4-carboxamide ⇌ 5,6,7,8-Tetrahydrofolate + 5-Formamido-1-(5-phospho-D-ribosyl)imidazole-4-carboxamide in the cytoplasm. Phosphoribosylaminoimidazolecarboxamide formyltransferase (EC 2.1.2.3), encoded by G_AXA75934__46__1 [AXA75934.1].
- IMP + H2O ⇌ 5-Formamido-1-(5-phospho-D-ribosyl)imidazole-4-carboxamide in the cytoplasm. IMP cyclohydrolase (EC 2.1.2.3, 3.5.4.10), encoded by G_AXA75934__46__1 [AXA75934.1].
- ATP + Formate + N1-(5-Phospho-D-ribosyl)glycinamide → H+ + ADP + Phosphate + N2-Formyl-N1-(5-phospho-D-ribosyl)glycinamide in the cytoplasm. GAR transformylase-T (EC 2.1.2.-), encoded by G_AXA76912__46__1 [AXA76912.1].
- (S)-Dihydroorotate + Ubiquinone-8 → Ubiquinol-8 + Orotate in the cytoplasm. Dihydoorotic acid dehydrogenase (quinone8), encoded by G_AXA75961__46__1 [AXA75961.1].
- ATP + UTP + L-Glutamine + H2O → 2 H+ + CTP + ADP + Phosphate + L-Glutamate in the cytoplasm. CTP synthase (glutamine) (EC 6.3.4.2), encoded by G_AXA76258__46__1 [AXA76258.1].
- L-Aspartate + Carbamoyl phosphate → H+ + Phosphate + N-Carbamoyl-L-aspartate in the cytoplasm. Aspartate carbamoyltransferase (EC 2.1.3.2), encoded by G_AXA75568__46__1 [AXA75568.1] or G_AXA76462__46__1 [AXA76462.1].
- L-Aspartate + 5-amino-1-(5-phospho-D-ribosyl)imidazole-4-carboxylate + ATP → H+ + ADP + Phosphate + (S)-2-[5-Amino-1-(5-phospho-D-ribosyl)imidazole-4-carboxamido]succinate in the cytoplasm. Phosphoribosylaminoimidazolesuccinocarboxamide synthase (EC 6.3.2.6), encoded by G_AXA79384__46__1 [AXA79384.1].
- (S)-2-[5-Amino-1-(5-phospho-D-ribosyl)imidazole-4-carboxamido]succinate ⇌ 5-Amino-1-(5-Phospho-D-ribosyl)imidazole-4-carboxamide + Fumarate in the cytoplasm. Adenylosuccinate lyase (EC 4.3.2.2), encoded by G_AXA76518__46__1 [AXA76518.1].
- N6-(1,2-Dicarboxyethyl)-AMP ⇌ Fumarate + AMP in the cytoplasm. Adenylsuccinate lyase (EC 4.3.2.2), encoded by G_AXA76518__46__1 [AXA76518.1].
- (S)-Dihydroorotate + Fumarate → Orotate + Succinate in the cytoplasm. Fumarate dependent DHORD (EC 1.3.98.1), no gene assigned.
- GMP-N-?-(N-?-acetyl lysine methyl ester) 5'-phosphoramidate + H2O → N-?-acetyl lysine methyl ester + GMP in the cytoplasm. Purine Nucleoside Phorphoramidase, encoded by G_AXA75167__46__1 [AXA75167.1].
- 2 H+ + GMP + Nicotinamide adenine dinucleotide phosphate - reduced → IMP + Ammonium + Nicotinamide adenine dinucleotide phosphate in the cytoplasm. GMP reductase (EC 1.7.1.7), encoded by G_AXA78306__46__1 [AXA78306.1].
- IMP + Nicotinamide adenine dinucleotide + H2O → H+ + Xanthosine 5'-phosphate + Nicotinamide adenine dinucleotide - reduced in the cytoplasm. IMP dehydrogenase (EC 1.1.1.205), encoded by G_AXA78306__46__1 [AXA78306.1].
- ATP + L-Glutamine + Xanthosine 5'-phosphate + H2O → 2 H+ + Diphosphate + L-Glutamate + GMP + AMP in the cytoplasm. GMP synthase (EC 6.3.5.2), encoded by G_AXA78305__46__1 [AXA78305.1].
- Ammonium + ATP + Xanthosine 5'-phosphate → 2 H+ + Diphosphate + GMP + AMP in the cytoplasm. GMP synthase (EC 6.3.5.2), encoded by G_AXA78305__46__1 [AXA78305.1].
- L-Aspartate + IMP + GTP → 2 H+ + Phosphate + GDP + N6-(1,2-Dicarboxyethyl)-AMP in the cytoplasm. Adenylosuccinate synthase (EC 6.3.4.4), encoded by G_AXA76689__46__1 [AXA76689.1].
- (S)-Dihydroorotate + Menaquinone 8 → Menaquinol 8 + Orotate in the cytoplasm. Dihydroorotic acid (menaquinone-8), no gene assigned.

Genes: G_AXA75738__46__1, G_AXA79757__46__1, G_AXA76877__46__1, G_AXA75934__46__1, G_AXA78306__46__1, G_AXA80473__46__1, G_AXA76518__46__1, G_AXA75961__46__1, G_AXA76258__46__1, G_AXA76689__46__1, G_AXA75568__46__1, G_AXA76462__46__1, G_AXA78305__46__1, G_AXA76626__46__1, G_AXA80400__46__1, G_AXA79382__46__1, G_AXA79384__46__1, G_AXA75844__46__1, G_AXA75167__46__1, G_AXA80412__46__1, G_AXA76912__46__1, G_AXA77466__46__1